One subsystem of AGORA2 Leuconostoc pseudomesenteroides 4882, a genome-scale metabolic model of Leuconostoc pseudomesenteroides 4882, version 2.01: 10 reactions and 7 genes.
Reactions are grouped by the subsystem they have in other AGORA2 strains.

- ATP + Dihydropteroate + L-glutamate => ADP + 7,8-Dihydrofolate + H+ + phosphate in the cytoplasm. dihydrofolate synthase (EC 6.3.2.12), encoded by (Q5C_RS09905 or Q5C_RS03055) and (Q5C_RS09905 or Q5C_RS03055).
- 7,8-Dihydrofolate + NADP+ <=> Folate + NADPH in the cytoplasm. dihydrofolate reductase (EC 1.5.1.3), encoded by Q5C_RS05235.
- 7,8-Dihydrofolate + H+ + NADPH <=> NADP+ + 5,6,7,8-Tetrahydrofolate in the cytoplasm. Dihydrofolate Reductase (EC 1.5.1.3), encoded by Q5C_RS05235.
- ATP + L-glutamate + 5,6,7,8-Tetrahydrofolate => ADP + H+ + phosphate + Tetrahydrofolyl-[Glu](2) in the cytoplasm. TetrahydrofolateL-glutamate gamma-ligase (ADP-forming) (EC 6.3.2.17), encoded by (Q5C_RS03055 or Q5C_RS09905) and (Q5C_RS03055 or Q5C_RS09905).
- ATP + Formate + 5,6,7,8-Tetrahydrofolate => 10-Formyltetrahydrofolate + ADP + phosphate in the cytoplasm. Formate-Tetrahydrofolate Ligase (EC 6.3.2.17), encoded by Q5C_RS10415.
- 10-Formyltetrahydrofolate + ATP + 4 L-glutamate => 10-formyltetrahydrofolate-[Glu](5) + ADP + 3 H2O + H+ + phosphate in the cytoplasm. Folylpolyglutamate Synthetase (10Fthf) (EC 6.3.2.17), encoded by (Q5C_RS03055 or Q5C_RS09905) and (Q5C_RS03055 or Q5C_RS09905).
- H2O + 5,10-Methenyltetrahydrofolate <=> 10-Formyltetrahydrofolate + H+ in the cytoplasm. Methenyltetrahydrofolate Cyclohydrolase (EC 3.5.4.9), encoded by Q5C_RS10415 or (Q5C_RS00505 and Q5C_RS00505).
- 5-formyltetrahydrofolate(2-) + ATP => ADP + 5,10-Methenyltetrahydrofolate + phosphate in the cytoplasm. 5-Formethyltetrahydrofolate Cyclo-Ligase (EC 6.3.3.2), encoded by Q5C_RS05385.
- 5,10-Methylenetetrahydrofolate + NADP+ <=> 5,10-Methenyltetrahydrofolate + NADPH in the cytoplasm. Methylenetetrahydrofolate Dehydrogenase (NADP) (EC 1.5.1.5), encoded by Q5C_RS00505 and Q5C_RS00505.
- 5-Methyltetrahydrofolate + NADP+ <=> 2 H+ + 5,10-Methylenetetrahydrofolate + NADPH in the cytoplasm. methylenetetrahydrofolate reductase NADPH2 (EC 1.5.1.20), encoded by Q5C_RS02645.

Genes: Q5C_RS05235, Q5C_RS09905, Q5C_RS03055, Q5C_RS05385, Q5C_RS10415, Q5C_RS02645, Q5C_RS00505

Subsystem: Folate metabolism